Cardiolipin Biosynthesis CL(16:0/14:0/18:1(9Z)/22:5(4Z,7Z,10Z,13Z,16Z)) (SMP0280086)

Organism: Mus musculus
Category: Metabolite Pathway / Metabolic

Summary
Cardiolipin (CL) is an important component of the inner mitochondrial membrane where it constitutes about 20% of the total lipid composition. It is essential for the optimal function of numerous enzymes that are involved in mitochondrial energy metabolism (Wikipedia). Cardiolipin biosynthesis occurs mainly in the mitochondria, but there also exists an alternative synthesis route for CDP-diacylglycerol that takes place in the endoplasmic reticulum. This second route may supplement this pathway. All membrane-localized enzymes are coloured dark green in the image. First, dihydroxyacetone phosphate (or glycerone phosphate) from glycolysis is used by the cytosolic enzyme glycerol-3-phosphate dehydrogenase [NAD(+)] to synthesize sn-glycerol 3-phosphate. Second, the mitochondrial outer membrane enzyme glycerol-3-phosphate acyltransferase esterifies an acyl-group to the sn-1 position of sn-glycerol 3-phosphate to form 1-acyl-sn-glycerol 3-phosphate (lysophosphatidic acid or LPA). Third, the enzyme 1-acyl-sn-glycerol-3-phosphate acyltransferase converts LPA into phosphatidic acid (PA or 1,2-diacyl-sn-glycerol 3-phosphate) by esterifying an acyl-group to the sn-2 position of the glycerol backbone. PA is then transferred to the inner mitochondrial membrane to continue cardiolipin synthesis. Fourth, magnesium-dependent phosphatidate cytidylyltransferase catalyzes the conversion of PA into CDP-diacylglycerol. Fifth, CDP-diacylglycerol--glycerol-3-phosphate 3-phosphatidyltransferase synthesizes phosphatidylglycerophosphate (PGP). Sixth, phosphatidylglycerophosphatase and protein-tyrosine phosphatase dephosphorylates PGP to form phosphatidylglycerol (PG). Last, cardiolipin synthase catalyzes the synthesis of cardiolipin by transferring a phosphatidyl group from a second CDP-diacylglycerol to PG. It requires a divalent metal cation cofactor.

Reactions among these elements
1. Dihydroxyacetone phosphate + NADH => Glycerol 3-phosphate + NAD; enzyme: Glycerol-3-phosphate dehydrogenase [NAD(+)], cytoplasmic (Gpd1)

Proteins
Glycerol-3-phosphate dehydrogenase [NAD(+)], cytoplasmic (Gpd1, P13707); Glycerol-3-phosphate dehydrogenase [NAD(+)], cytoplasmic (Gpd1, Q5DTS5); 1-Acyl-sn-glycerol-3-phosphate acyltransferase epsilon (Agpat5, Q9D1E8); 1-acyl-sn-glycerol-3-phosphate acyltransferase epsilon (Agpat5, Q8CGN6); Phosphatidate cytidylyltransferase 2 (Cds2, Q99L43); Phosphatidate cytidylyltransferase 2 (Cds2, Q6NSU1); CDP-diacylglycerol--glycerol-3-phosphate 3-phosphatidyltransferase, mitochondrial (Pgs1, Q8BHF7); CDP-diacylglycerol--glycerol-3-phosphate 3-phosphatidyltransferase, mitochondrial (Pgs1, Q8R4R7); Phosphatidylglycerophosphatase and protein-tyrosine phosphatase 1 (Ptpmt1, Q66GT5); Phosphatidylglycerophosphatase and protein-tyrosine phosphatase 1 (Ptpmt1, Q9D622); Glycerol-3-phosphate acyltransferase; Cardiolipin synthase

Genes in the diagram
Gpam, Crls1

Metabolites
CDP-DG(16:0/14:0); CDP-DG(18:1(9Z)/22:5(4Z,7Z,10Z,13Z,16Z)); Coenzyme A; Cytidine monophosphate; Cytidine triphosphate; Dihydroxyacetone phosphate; Glycerol 3-phosphate; Hydrogen Ion; LysoPA(16:0/0:0); NAD; NADH; PA(16:0/14:0); PG(16:0/16:0); PGP(16:0/14:0); Phosphate; Pyrophosphate; Tetradecanoyl-CoA ; Water

References
PMID 3027100, PMID 3755721, PMID 3015943, PMID 1721057, PMID 16682971, PMID 16141072